A KEGG organism pathway
Organism: Clostridium botulinum A Hall (Prokaryotes > Bacteria > Clostridia > Clostridium)
Projected from a reference pathway through KEGG orthologs, so not all of it need apply to this organism.
Only part of this genome's gene assignments is listed here.

Reactions:
* Hydrogen selenide => Selenophosphoric acid. ATP + Hydrogen selenide + H2O <=> AMP + Selenophosphoric acid + Orthophosphate (R03595, EC 2.7.9.3). Catalysed by selenide, water dikinase: selD (CLC_2874).
* L-Seryl-tRNA(Sec) + Selenophosphoric acid => L-Selenocysteinyl-tRNA(Sec). L-Seryl-tRNA(Sec) + Selenophosphoric acid <=> L-Selenocysteinyl-tRNA(Sec) + Orthophosphate (R08219, EC 2.9.1.1). Catalysed by L-seryl-tRNA(Ser) seleniumtransferase: selA (CLC_2873).
* L-Selenocystathionine => Selenohomocysteine. L-Selenocystathionine + H2O <=> Selenohomocysteine + Ammonia + Pyruvate (R04941, EC 4.4.1.13). Catalysed by cysteine-S-conjugate beta-lyase: metC (CLC_0782); cysteine-S-conjugate beta-lyase: CLC_1437, CLC_1908.
* Selenohomocysteine => L-Selenomethionine. Selenohomocysteine + 5-Methyltetrahydropteroyltri-L-glutamate <=> L-Selenomethionine + Tetrahydropteroyltri-L-glutamate (R09365, EC 2.1.1.13). Catalysed by 5-methyltetrahydrofolate--homocysteine methyltransferase: CLC_1650.
* L-Selenomethionine => Methaneselenol. L-Selenomethionine + H2O <=> Methaneselenol + Ammonia + 2-Oxobutanoate (R04770, EC 4.4.1.11). Catalysed by methionine-gamma-lyase: megL (CLC_0047).
* L-Selenomethionine => Selenomethionyl-tRNA(Met). ATP + L-Selenomethionine + tRNA(Met) <=> AMP + Diphosphate + Selenomethionyl-tRNA(Met) (R04773, EC 6.1.1.10). Catalysed by methionyl-tRNA synthetase: metG (CLC_0123).
* Selenate => Selenite. Selenite + H2O + Ferricytochrome c <=> Selenate + Ferrocytochrome c (R07229, EC 1.97.1.9). Catalysed by putative selenate reductase: CLC_2781.
* Selenite => Hydrogen selenide. Hydrogen selenide + 3 NADP+ + 3 H2O <=> Selenite + 3 NADPH + 5 H+ (R03596, EC 1.8.1.9). Catalysed by thioredoxin reductase (NADPH): CLC_1294, trxB (CLC_1298), CLC_3377.
* Methylselenic acid => Methaneselenol. 2 NADPH + 2 H+ + Methylselenic acid <=> 2 NADP+ + 2 H2O + Methaneselenol (R09372, EC 1.8.1.9). Catalysed by thioredoxin reductase (NADPH): CLC_1294, trxB, CLC_3377.

Name of this pathway: Selenocompound metabolism - Clostridium botulinum A Hall
KEGG pathway cbh00450
Class: Metabolism > Metabolism of other amino acids
